One subsystem of Lactobacillus mellis strain Hon2 (Tjmoutinho/Lactobacillus), a genome-scale metabolic model of Bombilactobacillus mellis: 3 reactions and 2 genes.
The model file names no subsystems; reactions are grouped by the subsystem or pathway that their identifiers have in BiGG, VMH, KEGG or MetaCyc, so a group may be only a fragment of its pathway.

- ATP + Riboflavin ⇌ ADP + FMN + H+ in the cytosol. ATP:riboflavin 5'-phosphotransferase (EC 2.7.1.26), encoded by 1218508_._4_._peg_._700 and 1218508_._4_._peg_._700.
- ATP + FMN → PPi + FAD in the cytosol. ATP:FMN adenylyltransferase (EC 2.7.7.2), encoded by 1218508_._4_._peg_._700 and 1218508_._4_._peg_._700.
- H2O + H+ + 2,5-Diamino-6-(5'-phosphoribosylamino)-4-pyrimidineone → NH3 + 5-Amino-6--5-phosphoribosylaminouracil in the cytosol. 2,5-Diamino-6-hydroxy-4-(5-phosphoribosylamino)-pyrimidine 2-aminohydrolase (EC 3.5.4.26), encoded by 1218508_._4_._peg_._794.

Genes: 1218508_._4_._peg_._700, 1218508_._4_._peg_._794

Subsystem: Riboflavin metabolism